AGORA2 Bacteroides cellulosilyticus DSM 14838: Purine catabolism
Organism: Bacteroides cellulosilyticus DSM 14838
10 reactions and 10 genes.

1. 5aizc decarboxylase (5AIZCDC), EC 4.1.1.21
   5-amino-1-(5-phospho-D-ribosyl)imidazole-4-carboxylate + H+ → 5-amino-1-(5-phospho-D-ribosyl)imidazole + CO2  (cytosol)
   Genes: 537012.5.peg.2201

2. adenosine hydrolase (ADNUC), EC 3.2.2.8
   Adenosine + H2O → Adenine + D-ribose  (cytosol)
   Genes: 537012.5.peg.1552

3. Purine-Nucleoside Phosphorylase (Deoxyadenosine) (PUNP2), EC 2.4.2.1
   2-deoxyadenosine + phosphate ⇌ 2-Deoxy-D-ribose 1-phosphate + Adenine  (cytosol)
   Genes: 537012.5.peg.3416 or 537012.5.peg.891

4. Purine-Nucleoside Phosphorylase (Deoxyguanosine) (PUNP4), EC 2.4.2.1, 2.4.2.4
   Deoxyguanosine + phosphate ⇌ 2-Deoxy-D-ribose 1-phosphate + Guanine  (cytosol)
   Genes: 537012.5.peg.3416 or 537012.5.peg.891

5. Purine-Nucleoside Phosphorylase (Deoxyinosine) (PUNP6), EC 2.4.2.1, 2.4.2.4
   Deoxyinosine + phosphate ⇌ 2-Deoxy-D-ribose 1-phosphate + Hypoxanthine  (cytosol)
   Genes: 537012.5.peg.3416 or 537012.5.peg.891

6. Purine-Nucleoside Phosphorylase (Inosine) (PUNP5), EC 2.4.2.1, 2.4.2.15
   Inosine + phosphate ⇌ Hypoxanthine + alpha-D-Ribose 1-phosphate  (cytosol)
   Genes: 537012.5.peg.3416 or 537012.5.peg.891

7. Purine-Nucleoside Phosphorylase (Guanosine) (PUNP3), EC 2.4.2.1, 2.4.2.15
   Guanosine + phosphate ⇌ Guanine + alpha-D-Ribose 1-phosphate  (cytosol)
   Genes: 537012.5.peg.3416 or 537012.5.peg.891

8. 5-Nucleotidase (IMP) (NTD11), EC 3.1.3.5, 3.1.3.99
   H2O + IMP → Inosine + phosphate  (cytosol)
   Genes: (537012.5.peg.2068 and 537012.5.peg.2069) or 537012.5.peg.5033

9. xanthine phosphoribosyltransferase (XPPT), EC 2.4.2.22, 2.4.2.8
   5-Phospho-alpha-D-ribose 1-diphosphate + Xanthine → Diphosphate + Xanthosine 5-phosphate  (cytosol)
   Genes: 537012.5.3906.peg

10. Xanthine phosphoribosyltransferase, reversible (XPPTr), EC 2.4.2.22, 2.4.2.8
   Diphosphate + Xanthosine 5-phosphate ⇌ 5-Phospho-alpha-D-ribose 1-diphosphate + Xanthine  (cytosol)
   Genes: 537012.5.peg.2904 or 537012.5.peg.3906

Genes: 537012.5.peg.2201, 537012.5.peg.1552, 537012.5.peg.2068, 537012.5.peg.2069, 537012.5.peg.5033, 537012.5.peg.3416, 537012.5.peg.891, 537012.5.3906.peg, 537012.5.peg.2904, 537012.5.peg.3906